NAD metabolism in Helicobacter pylori GAM96Ai
Subsystem of AGORA2 Helicobacter pylori GAM96Ai, a genome-scale metabolic model of Helicobacter pylori GAM96Ai, version 2.01. It holds 16 reactions and 11 genes.
Reactions are grouped by the subsystem they have in other AGORA2 strains.

1. NAD diphosphatase, EC 3.6.1.22, 3.6.1.9
   H2O + NAD+ → AMP + 2 H+ + NMN  (cytoplasm)
   Genes: WP_025451069.1

2. nicotinamide-nucleotide adenylyltransferase, EC 2.7.7.1, 2.7.7.18
   ATP + H+ + NMN → NAD+ + Diphosphate  (cytoplasm)
   Genes: HMPREF1430_RS06995

3. NMN phosphatase, EC 3.1.3.2
   ADP + H+ + NMN → ATP + N-Ribosylnicotinamide  (cytoplasm)
   Genes: HMPREF1430_RS02035

4. Purine-Nucleoside Phosphorylase, EC 2.4.2.-, 2.4.2.1
   phosphate + N-Ribosylnicotinamide ⇌ H+ + Nicotinamide + alpha-D-Ribose 1-phosphate  (cytoplasm)
   Genes: HMPREF1430_RS00050 or WP_001968231.1

5. nicotinamidase, EC 3.5.1.19
   H2O + Nicotinamide → Nicotinate + Ammonium  (cytoplasm)

6. NAPRTase, EC 2.4.2.11
   H+ + Nicotinate + 5-Phospho-alpha-D-ribose 1-diphosphate → Nicotinate D-ribonucleotide + Diphosphate  (cytoplasm)

7. Nicotinate-Nucleotide Adenylyltransferase, EC 2.7.7.1, 2.7.7.18
   ATP + H+ + Nicotinate D-ribonucleotide → Deamino-NAD+ + Diphosphate  (cytoplasm)
   Genes: 1159058.3.1653_4.peg

8. NAD synthase (nh3), EC 6.3.1.5, 6.3.5.1
   ATP + Deamino-NAD+ + Ammonium → AMP + H+ + NAD+ + Diphosphate  (cytoplasm)
   Genes: 1159058.3.696.peg

9. Deamino-NAD+ Nucleotidohydrolase, EC 3.6.1.9
   Deamino-NAD+ + H2O ⇌ AMP + 2 H+ + Nicotinate D-ribonucleotide  (cytoplasm)
   Genes: WP_025451069.1

10. Nicotinate-nucleotide dimethylbenzimidazole phosphoribosyltransferase, EC 2.4.2.21
   5,6-Dimethylbenzimidazole + Nicotinate D-ribonucleotide → N1-(5-Phospho-alpha-D-ribosyl)-5,6-dimethylbenzimidazole + H+ + Nicotinate  (cytoplasm)

11. nucleotide phosphatase, EC 2.4.2.1
   H+ + Nicotinate + alpha-D-Ribose 1-phosphate ⇌ Nicotinate D-ribonucleoside + phosphate  (cytoplasm)
   Genes: HMPREF1430_RS00050 or WP_001968231.1

12. Nicotinate D-Ribonucleotide Phosphohydrolase, EC 3.1.3.-, 3.1.3.5
   H2O + Nicotinate D-ribonucleotide → Nicotinate D-ribonucleoside + phosphate  (cytoplasm)
   Genes: WP_001970495.1

13. NAD Kinase, EC 2.7.1.23
   ATP + NAD+ → ADP + H+ + NADP+  (cytoplasm)
   Genes: HMPREF1430_RS05385

14. NAD kinase (dTTP), EC 2.7.1.23
   dTTP + NAD+ → dTDP + H+ + NADP+  (cytoplasm)
   Genes: HMPREF1430_RS05385

15. quinolinate synthase, EC 4.1.99.-
   Dihydroxyacetone phosphate + Iminoaspartate → 2 H2O + phosphate + quinolinate(2-)  (cytoplasm)
   Genes: 1159058.3.561.peg

16. Nicotinate-Nucleotide Diphosphorylase (Carboxylating), EC 2.4.2.19
   2 H+ + 5-Phospho-alpha-D-ribose 1-diphosphate + quinolinate(2-) → CO2 + Nicotinate D-ribonucleotide + Diphosphate  (cytoplasm)
   Genes: 1159058.3.562.peg